A KEGG organism pathway
Organism: Bifidobacterium breve JCM 7019 (Prokaryotes > Bacteria > Actinomycetota > Bifidobacterium)
Derived from the reference map by orthology, which does not show that the pathway is active here.

[Reactions]
- di-trans,poly-cis-Undecaprenyl diphosphate => di-trans,poly-cis-Undecaprenyl phosphate. di-trans,poly-cis-Undecaprenyl diphosphate + H2O <=> di-trans,poly-cis-Undecaprenyl phosphate + Orthophosphate (R05627, EC 3.6.1.27). Catalysed by undecaprenyl-diphosphatase: B7019_1082.
- UDP-N-acetyl-D-glucosamine + di-trans,poly-cis-Undecaprenyl phosphate => N-Acetyl-alpha-D-glucosaminyl-diphospho-ditrans,octacis-undecaprenol. UDP-N-acetyl-D-glucosamine + di-trans,poly-cis-Undecaprenyl phosphate <=> N-Acetyl-alpha-D-glucosaminyl-diphospho-ditrans,octacis-undecaprenol + UMP (R12859, EC 2.7.8.33). Catalysed by UDP-GlcNAc:undecaprenyl-phosphate/decaprenyl-phosphate GlcNAc-1-phosphate transferase: B7019_1668.

Name of this pathway: Teichoic acid biosynthesis - Bifidobacterium breve JCM 7019
KEGG pathway bbrc00552
Class: Metabolism > Glycan biosynthesis and metabolism
